combined_model (LewisLabUCSD/celegans_reconciliation): purine and pyrimidine metabolism
Organism: an organism or community that the file does not name
15 reactions and 2 genes.

1. RXN909_256_c, EC 2.7.4.14
   CMP + dGTP ⇌ dGDP + CDP  (cytosol)
   Genes: (C29F7.3) or (F40F8.1)
   Note: proteins: C29F7.3, F40F8.1

2. RXN909_254_c, EC 2.7.4.14
   CMP + dATP ⇌ H+ + dADP + CDP  (cytosol)
   Genes: (C29F7.3) or (F40F8.1)
   Note: proteins: C29F7.3, F40F8.1

3. RXN909_251_c, EC 2.7.4.14
   GTP + CMP ⇌ H+ + GDP + CDP  (cytosol)
   Genes: (C29F7.3) or (F40F8.1)
   Note: proteins: C29F7.3, F40F8.1

4. RXN909_255_c, EC 2.7.4.14
   CMP + dCTP ⇌ CDP + dCDP  (cytosol)
   Genes: (C29F7.3) or (F40F8.1)
   Note: proteins: C29F7.3, F40F8.1

5. RXN909_253_c, EC 2.7.4.14
   CMP + UTP ⇌ UDP + CDP  (cytosol)
   Genes: (C29F7.3) or (F40F8.1)
   Note: proteins: C29F7.3, F40F8.1

6. RXN909_252_c, EC 2.7.4.14
   CTP + CMP ⇌ 2 CDP  (cytosol)
   Genes: (C29F7.3) or (F40F8.1)
   Note: proteins: C29F7.3, F40F8.1

7. RXN909_256_n, EC 2.7.4.14
   dGTP + CMP ⇌ dGDP + CDP  (nucleus)
   Genes: C29F7.3
   Note: proteins: C29F7.3

8. RXN909_254_n, EC 2.7.4.14
   dATP + CMP ⇌ H+ + dADP + CDP  (nucleus)
   Genes: C29F7.3
   Note: proteins: C29F7.3

9. RXN909_251_n, EC 2.7.4.14
   GTP + CMP ⇌ H+ + GDP + CDP  (nucleus)
   Genes: C29F7.3
   Note: proteins: C29F7.3

10. RXN909_255_n, EC 2.7.4.14
   dCTP + CMP ⇌ dCDP + CDP  (nucleus)
   Genes: C29F7.3
   Note: proteins: C29F7.3

11. RXN909_253_n, EC 2.7.4.14
   UTP + CMP ⇌ UDP + CDP  (nucleus)
   Genes: C29F7.3
   Note: proteins: C29F7.3

12. RXN909_252_n, EC 2.7.4.14
   CTP + CMP ⇌ 2 CDP  (nucleus)
   Genes: C29F7.3
   Note: proteins: C29F7.3

13. Uridine kinase (URIK1_c), EC 2.7.1.48
   ATP + Uridine → ADP + 2 H+ + UMP  (cytosol)

14. ATP:cytidine 5'-phosphotransferase (CYTDK1_c), EC 2.7.1.-
   ATP + Cytidine → ADP + 2 H+ + CMP  (cytosol)

15. Uridine nucleosidase (URIH_c), EC 3.2.2.3
   H2O + Uridine ⇌ D-Ribose + Uracil  (cytosol)